Fatty acid synthesis in Helicobacter pylori 908
Subsystem of AGORA2 Helicobacter pylori 908, a genome-scale metabolic model of Helicobacter pylori 908, version 2.01. It holds 99 reactions and 6 genes.
Reactions are grouped by the subsystem they have in other AGORA2 strains.

reaction | equation | compartment | EC | gene rule | PMID
2-methylpropionyl-ACPmalonyl-[acyl-carrier-protein] C-acyltransferase (decarboxylating) | 2-methylpropionyl-ACP,isobutyryl-ACP + H+ + Malonyl-[acyl-carrier protein] → 4-methyl-3-oxo-pentanoyl-ACP + acyl carrier protein + CO2 | cytoplasm | 2.3.1.41 | HP908_RS02650 and HP908_RS01010 | -
4-methyl-3-oxo-pentanoyl-ACPNADP+ oxidoreductase | 4-methyl-3-oxo-pentanoyl-ACP + H+ + NADPH ⇌ 4-methyl-3-hydroxy-pentanoyl-ACP + NADP+ | cytoplasm | 1.1.1.100 | HP908_RS02660 or HP908_RS02145 | -
3-methylbutanoyl-ACPmalonyl-[acyl-carrier-protein] C-acyltransferase (decarboxylating) | 3-methylbutanoyl-ACP,isovaleryl-ACP + H+ + Malonyl-[acyl-carrier protein] → 5-methyl-3-oxo-hexanoyl-ACP + acyl carrier protein + CO2 | cytoplasm | 2.3.1.41 | HP908_RS01010 and HP908_RS02650 | -
5-methyl-3-oxo-hexanoyl-ACPNADP+ oxidoreductase | 5-methyl-3-oxo-hexanoyl-ACP + H+ + NADPH ⇌ 5-methyl-3-hydroxy-hexanoyl-ACP + NADP+ | cytoplasm | 1.1.1.100 | HP908_RS02145 or HP908_RS02660 | -
5-methyl-3-hydroxy-hexanoyl-ACP hydro-lyase | 5-methyl-3-hydroxy-hexanoyl-ACP → 5-methyl-trans-hex-2-enoyl-ACP + H2O | cytoplasm | 4.2.1.59 | - | -
5-methyl-trans-hex-2-enoyl-ACPNAD+ oxidoreductase (A-specific) | 5-methyl-trans-hex-2-enoyl-ACP + H+ + NADH → 5-methyl-hexanoyl-ACP + NAD+ | cytoplasm | 1.3.1.9 | HP908_RS00975 | -
5-methyl-hexanoyl-ACPmalonyl-[acyl-carrier-protein] C-acyltransferase (decarboxylating) | 5-methyl-hexanoyl-ACP + H+ + Malonyl-[acyl-carrier protein] → 7-methyl-3-oxo-octanoyl-ACP + acyl carrier protein + CO2 | cytoplasm | 2.3.1.41 | HP908_RS02650 and HP908_RS01010 | -
7-methyl-3-oxo-octanoyl-ACPNADP+ oxidoreductase | 7-methyl-3-oxo-octanoyl-ACP + H+ + NADPH ⇌ 7-methyl-3-hydroxy-octanoyl-ACP + NADP+ | cytoplasm | 1.1.1.100 | HP908_RS02145 or HP908_RS02660 | -
7-methyl-3-hydroxy-octanoyl-ACP hydro-lyase | 7-methyl-3-hydroxy-octanoyl-ACP → 7-methyl-trans-oct-2-enoyl-ACP + H2O | cytoplasm | 4.2.1.59 | - | -
7-methyl-trans-oct-2-enoyl-ACPNAD+ oxidoreductase (A-specific) | 7-methyl-trans-oct-2-enoyl-ACP + H+ + NADH → 7-methyl-octanoyl-ACP + NAD+ | cytoplasm | 1.3.1.9 | HP908_RS00975 | -
7-methyl-octanoyl-ACPmalonyl-[acyl-carrier-protein] C-acyltransferase (decarboxylating) | 7-methyl-octanoyl-ACP + H+ + Malonyl-[acyl-carrier protein] → 9-methyl-3-oxo-decanoyl-ACP + acyl carrier protein + CO2 | cytoplasm | 2.3.1.41 | HP908_RS02650 and HP908_RS01010 | -
9-methyl-3-oxo-decanoyl-ACPNADP+ oxidoreductase | 9-methyl-3-oxo-decanoyl-ACP + H+ + NADPH ⇌ 9-methyl-3-hydroxy-decanoyl-ACP + NADP+ | cytoplasm | 1.1.1.100 | HP908_RS02145 or HP908_RS02660 | -
9-methyl-3-hydroxy-decanoyl-ACP hydro-lyase | 9-methyl-3-hydroxy-decanoyl-ACP → 9-methyl-trans-dec-2-enoyl-ACP + H2O | cytoplasm | 4.2.1.59 | - | -
9-methyl-trans-dec-2-enoyl-ACPNAD+ oxidoreductase (A-specific) | 9-methyl-trans-dec-2-enoyl-ACP + H+ + NADH → 9-methyl-decanoyl-ACP + NAD+ | cytoplasm | 1.3.1.9 | HP908_RS00975 | -
9-methyl-decanoyl-ACPmalonyl-[acyl-carrier-protein] C-acyltransferase (decarboxylating) | 9-methyl-decanoyl-ACP + H+ + Malonyl-[acyl-carrier protein] → 11-methyl-3-oxo-dodecanoyl-ACP + acyl carrier protein + CO2 | cytoplasm | 2.3.1.41 | HP908_RS01010 and HP908_RS02650 | -
11-methyl-3-oxo-dodecanoyl-ACPNADP+ oxidoreductase | 11-methyl-3-oxo-dodecanoyl-ACP + H+ + NADPH ⇌ 11-methyl-3-hydroxy-dodecanoyl-ACP + NADP+ | cytoplasm | 1.1.1.100 | HP908_RS02660 or HP908_RS02145 | -
11-methyl-3-hydroxy-dodecanoyl-ACP hydro-lyase | 11-methyl-3-hydroxy-dodecanoyl-ACP → 11-methyl-trans-dodec-2-enoyl-ACP + H2O | cytoplasm | 4.2.1.59 | - | -
11-methyl-trans-dodec-2-enoyl-ACPNAD+ oxidoreductase (A-specific) | 11-methyl-trans-dodec-2-enoyl-ACP + H+ + NADH → 11-methyl-dodecanoyl-ACP + NAD+ | cytoplasm | 1.3.1.9 | HP908_RS00975 | -
11-methyl-dodecanoyl-ACPmalonyl-[acyl-carrier-protein] C-acyltransferase (decarboxylating) | 11-methyl-dodecanoyl-ACP + H+ + Malonyl-[acyl-carrier protein] → 13-methyl-3-oxo-tetra-decanoyl-ACP + acyl carrier protein + CO2 | cytoplasm | 2.3.1.41 | HP908_RS02650 and HP908_RS01010 | -
13-methyl-3-oxo-tetra-decanoyl-ACPNADP+ oxidoreductase | 13-methyl-3-oxo-tetra-decanoyl-ACP + H+ + NADPH ⇌ 13-methyl-3-hydroxy-tetra-decanoyl-ACP + NADP+ | cytoplasm | 1.1.1.100 | HP908_RS02145 or HP908_RS02660 | -
13-methyl-3-hydroxy-tetra-decanoyl-ACP hydro-lyase | 13-methyl-3-hydroxy-tetra-decanoyl-ACP → 13-methyl-trans-tetra-dec-2-enoyl-ACP + H2O | cytoplasm | 4.2.1.59 | - | -
13-methyl-trans-tetra-dec-2-enoyl-ACPNAD+ oxidoreductase (A-specific) | 13-methyl-trans-tetra-dec-2-enoyl-ACP + H+ + NADH → 13-methyl-tetra-decanoyl-ACP + NAD+ | cytoplasm | 1.3.1.9 | HP908_RS00975 | -
13-methyl-tetra-decanoyl-ACPmalonyl-[acyl-carrier-protein] C-acyltransferase (decarboxylating) | 13-methyl-tetra-decanoyl-ACP + H+ + Malonyl-[acyl-carrier protein] → 15-methyl-3-oxo-hexa-decanoyl-ACP + acyl carrier protein + CO2 | cytoplasm | 2.3.1.41 | HP908_RS02650 and HP908_RS01010 | -
15-methyl-3-oxo-hexa-decanoyl-ACPNADP+ oxidoreductase | 15-methyl-3-oxo-hexa-decanoyl-ACP + H+ + NADPH ⇌ 15-methyl-3-hydroxy-hexa-decanoyl-ACP + NADP+ | cytoplasm | 1.1.1.100 | HP908_RS02660 or HP908_RS02145 | -
15-methyl-3-hydroxy-hexa-decanoyl-ACP hydro-lyase | 15-methyl-3-hydroxy-hexa-decanoyl-ACP → 15-methyl-trans-hexa-dec-2-enoyl-ACP + H2O | cytoplasm | 4.2.1.59 | - | -
15-methyl-trans-hexa-dec-2-enoyl-ACPNAD+ oxidoreductase (A-specific) | 15-methyl-trans-hexa-dec-2-enoyl-ACP + H+ + NADH → 15-methyl-hexa-decanoyl-ACP + NAD+ | cytoplasm | 1.3.1.9 | HP908_RS00975 | -
4-methyl-3-oxo-hexanoyl-ACPmalonyl-[acyl-carrier-protein] C-acyltransferase (decarboxylating) | 2-methylbutanoyl-ACP,2-methylbutyryl-ACP + H+ + Malonyl-[acyl-carrier protein] → 4-methyl-3-oxo-hexanoyl-ACP + acyl carrier protein + CO2 | cytoplasm | 2.3.1.41 | HP908_RS02650 and HP908_RS01010 | -
4-methyl-3-oxo-hexanoyl-ACPNADP+ oxidoreductase | 4-methyl-3-oxo-hexanoyl-ACP + H+ + NADPH ⇌ 4-methyl-3-hydroxy-hexanoyl-ACP + NADP+ | cytoplasm | 1.1.1.100 | HP908_RS02660 or HP908_RS02145 | -
4-methyl-3-hydroxy-hexanoyl-ACP hydro-lyase | 4-methyl-3-hydroxy-hexanoyl-ACP → 4-methyl-trans-hex-2-enoyl-ACP + H2O | cytoplasm | 4.2.1.59 | - | -
4-methyl-trans-hex-2-enoyl-ACPNAD+ oxidoreductase (A-specific) | 4-methyl-trans-hex-2-enoyl-ACP + H+ + NADH → 4-methyl-hexanoyl-ACP + NAD+ | cytoplasm | 1.3.1.9 | HP908_RS00975 | -
4-methyl-hexanoyl-ACPmalonyl-[acyl-carrier-protein] C-acyltransferase (decarboxylating) | 4-methyl-hexanoyl-ACP + H+ + Malonyl-[acyl-carrier protein] → 6-methyl-3-oxo-octanoyl-ACP + acyl carrier protein + CO2 | cytoplasm | 2.3.1.41 | HP908_RS01010 and HP908_RS02650 | -
6-methyl-3-oxo-octanoyl-ACPNADP+ oxidoreductase | 6-methyl-3-oxo-octanoyl-ACP + H+ + NADPH ⇌ 6-methyl-3-hydroxy-octanoyl-ACP + NADP+ | cytoplasm | 1.1.1.100 | HP908_RS02660 or HP908_RS02145 | -
6-methyl-3-hydroxy-octanoyl-ACP hydro-lyase | 6-methyl-3-hydroxy-octanoyl-ACP → 6-methyl-trans-oct-2-enoyl-ACP + H2O | cytoplasm | 4.2.1.59 | - | -
6-methyl-trans-oct-2-enoyl-ACPNAD+ oxidoreductase (A-specific) | 6-methyl-trans-oct-2-enoyl-ACP + H+ + NADH → 6-methyl-octanoyl-ACP + NAD+ | cytoplasm | 1.3.1.9 | HP908_RS00975 | -
6-methyl-octanoyl-ACPmalonyl-[acyl-carrier-protein] C-acyltransferase (decarboxylating) | 6-methyl-octanoyl-ACP + H+ + Malonyl-[acyl-carrier protein] → 8-methyl-3-oxo-decanoyl-ACP + acyl carrier protein + CO2 | cytoplasm | 2.3.1.41 | HP908_RS02650 and HP908_RS01010 | -
8-methyl-3-oxo-decanoyl-ACPNADP+ oxidoreductase | 8-methyl-3-oxo-decanoyl-ACP + H+ + NADPH ⇌ 8-methyl-3-hydroxy-decanoyl-ACP + NADP+ | cytoplasm | 1.1.1.100 | HP908_RS02660 or HP908_RS02145 | -
8-methyl-3-hydroxy-decanoyl-ACP hydro-lyase | 8-methyl-3-hydroxy-decanoyl-ACP → 8-methyl-trans-dec-2-enoyl-ACP + H2O | cytoplasm | 4.2.1.59 | - | -
8-methyl-trans-dec-2-enoyl-ACPNAD+ oxidoreductase (A-specific) | 8-methyl-trans-dec-2-enoyl-ACP + H+ + NADH → 8-methyl-decanoyl-ACP + NAD+ | cytoplasm | 1.3.1.9 | HP908_RS00975 | -
8-methyl-decanoyl-ACPmalonyl-[acyl-carrier-protein] C-acyltransferase (decarboxylating) | 8-methyl-decanoyl-ACP + H+ + Malonyl-[acyl-carrier protein] → 10-methyl-3-oxo-dodecanoyl-ACP + acyl carrier protein + CO2 | cytoplasm | 2.3.1.41 | HP908_RS02650 and HP908_RS01010 | -
10-methyl-3-oxo-dodecanoyl-ACPNADP+ oxidoreductase | 10-methyl-3-oxo-dodecanoyl-ACP + H+ + NADPH ⇌ 10-methyl-3-hydroxy-dodecanoyl-ACP + NADP+ | cytoplasm | 1.1.1.100 | HP908_RS02660 or HP908_RS02145 | -
10-methyl-3-hydroxy-dodecanoyl-ACP hydro-lyase | 10-methyl-3-hydroxy-dodecanoyl-ACP → 10-methyl-trans-dodec-2-enoyl-ACP + H2O | cytoplasm | 4.2.1.59 | - | -
10-methyl-trans-dodec-2-enoyl-ACPNAD+ oxidoreductase (A-specific) | 10-methyl-trans-dodec-2-enoyl-ACP + H+ + NADH → 10-methyl-dodecanoyl-ACP + NAD+ | cytoplasm | 1.3.1.9 | HP908_RS00975 | -
10-methyl-dodecanoyl-ACPmalonyl-[acyl-carrier-protein] C-acyltransferase (decarboxylating) | 10-methyl-dodecanoyl-ACP + H+ + Malonyl-[acyl-carrier protein] → 12-methyl-3-oxo-tetra-decanoyl-ACP + acyl carrier protein + CO2 | cytoplasm | 2.3.1.41 | HP908_RS01010 and HP908_RS02650 | -
12-methyl-3-oxo-tetra-decanoyl-ACPNADP+ oxidoreductase | 12-methyl-3-oxo-tetra-decanoyl-ACP + H+ + NADPH ⇌ 12-methyl-3-hydroxy-tetra-decanoyl-ACP + NADP+ | cytoplasm | 1.1.1.100 | HP908_RS02660 or HP908_RS02145 | -
12-methyl-3-hydroxy-tetra-decanoyl-ACP hydro-lyase | 12-methyl-3-hydroxy-tetra-decanoyl-ACP → 12-methyl-trans-tetra-dec-2-enoyl-ACP + H2O | cytoplasm | 4.2.1.59 | - | -
12-methyl-trans-tetra-dec-2-enoyl-ACPNAD+ oxidoreductase (A-specific) | 12-methyl-trans-tetra-dec-2-enoyl-ACP + H+ + NADH → 12-methyl-tetra-decanoyl-ACP + NAD+ | cytoplasm | 1.3.1.9 | HP908_RS00975 | -
12-methyl-tetra-decanoyl-ACPmalonyl-[acyl-carrier-protein] C-acyltransferase (decarboxylating) | 12-methyl-tetra-decanoyl-ACP + H+ + Malonyl-[acyl-carrier protein] → 14-methyl-3-oxo-hexa-decanoyl-ACP + acyl carrier protein + CO2 | cytoplasm | 2.3.1.41 | HP908_RS02650 and HP908_RS01010 | -
14-methyl-3-oxo-hexa-decanoyl-ACPNADP+ oxidoreductase | 14-methyl-3-oxo-hexa-decanoyl-ACP + H+ + NADPH ⇌ 14-methyl-3-hydroxy-hexa-decanoyl-ACP + NADP+ | cytoplasm | 1.1.1.100 | HP908_RS02660 or HP908_RS02145 | -
14-methyl-3-hydroxy-hexa-decanoyl-ACP hydro-lyase | 14-methyl-3-hydroxy-hexa-decanoyl-ACP → 14-methyl-trans-hexa-dec-2-enoyl-ACP + H2O | cytoplasm | 4.2.1.59 | - | -
14-methyl-trans-hexa-dec-2-enoyl-ACPNAD+ oxidoreductase (A-specific) | 14-methyl-trans-hexa-dec-2-enoyl-ACP + H+ + NADH → 14-methyl-hexa-decanoyl-ACP + NAD+ | cytoplasm | 1.3.1.9 | HP908_RS00975 | -
10-methyl-trans-undec-2-enoyl-ACPNAD+ oxidoreductase (A-specific) | 10-methyl-trans-undec-2-enoyl-ACP + H+ + NADH → 10-methyl-undecanoyl-ACP + NAD+ | cytoplasm | 1.3.1.9 | HP908_RS00975 | -
10-methyl-undecanoyl-ACPmalonyl-[acyl-carrier-protein] C-acyltransferase (decarboxylating) | 10-methyl-undecanoyl-ACP + H+ + Malonyl-[acyl-carrier protein] → 12-methyl-3-oxo-tridecanoyl-ACP + acyl carrier protein + CO2 | cytoplasm | 2.3.1.41 | HP908_RS02650 and HP908_RS01010 | -
12-methyl-3-oxo-tridecanoyl-ACPNADP+ oxidoreductase | 12-methyl-3-oxo-tridecanoyl-ACP + H+ + NADPH ⇌ 12-methyl-3-hydroxy-tridecanoyl-ACP + NADP+ | cytoplasm | 1.1.1.100 | HP908_RS02660 or HP908_RS02145 | -
12-methyl-trans-tridec-2-enoyl-ACPNAD+ oxidoreductase (A-specific) | 12-methyl-trans-tridec-2-enoyl-ACP + H+ + NADH → 12-methyl-tridecanoyl-ACP + NAD+ | cytoplasm | 1.3.1.9 | HP908_RS00975 | -
12-methyl-tridecanoyl-ACPmalonyl-[acyl-carrier-protein] C-acyltransferase (decarboxylating) | 12-methyl-tridecanoyl-ACP + H+ + Malonyl-[acyl-carrier protein] → 14-methyl-3-oxo-pentadecanoyl-ACP + acyl carrier protein + CO2 | cytoplasm | 2.3.1.41 | HP908_RS01010 and HP908_RS02650 | -
14-methyl-3-oxo-pentadecanoyl-ACPNADP+ oxidoreductase | 14-methyl-3-oxo-pentadecanoyl-ACP + H+ + NADPH ⇌ 14-methyl-3-hydroxy-pentadecanoyl-ACP + NADP+ | cytoplasm | 1.1.1.100 | HP908_RS02660 or HP908_RS02145 | -
14-methyl-trans-pentadec-2-enoyl-ACPNAD+ oxidoreductase (A-specific) | 14-methyl-trans-pentadec-2-enoyl-ACP + H+ + NADH → 14-methyl-pentadecanoyl-ACP + NAD+ | cytoplasm | 1.3.1.9 | HP908_RS00975 | -
4-methyl-trans-pent-2-enoyl-ACPNAD+ oxidoreductase (A-specific) | 4-methyl-trans-pent-2-enoyl-ACP + H+ + NADH → 4-methyl-pentanoyl-ACP + NAD+ | cytoplasm | 1.3.1.9 | HP908_RS00975 | -
4-methyl-pentanoyl-ACPmalonyl-[acyl-carrier-protein] C-acyltransferase (decarboxylating) | 4-methyl-pentanoyl-ACP + H+ + Malonyl-[acyl-carrier protein] → 6-methyl-3-oxo-heptanoyl-ACP + acyl carrier protein + CO2 | cytoplasm | 2.3.1.41 | HP908_RS02650 and HP908_RS01010 | -
6-methyl-3-oxo-heptanoyl-ACPNADP+ oxidoreductase | 6-methyl-3-oxo-heptanoyl-ACP + H+ + NADPH ⇌ 6-methyl-3-hydroxy-heptanoyl-ACP + NADP+ | cytoplasm | 1.1.1.100 | HP908_RS02660 or HP908_RS02145 | -
6-methyl-trans-hept-2-enoyl-ACPNAD+ oxidoreductase (A-specific) | 6-methyl-trans-hept-2-enoyl-ACP + H+ + NADH → 6-methyl-heptanoyl-ACP + NAD+ | cytoplasm | 1.3.1.9 | HP908_RS00975 | -
6-methyl-heptanoyl-ACPmalonyl-[acyl-carrier-protein] C-acyltransferase (decarboxylating) | 6-methyl-heptanoyl-ACP + H+ + Malonyl-[acyl-carrier protein] → 8-methyl-3-oxo-nonanoyl-ACP + acyl carrier protein + CO2 | cytoplasm | 2.3.1.41 | HP908_RS02650 and HP908_RS01010 | -
8-methyl-3-oxo-nonanoyl-ACPNADP+ oxidoreductase | 8-methyl-3-oxo-nonanoyl-ACP + H+ + NADPH ⇌ 8-methyl-3-hydroxy-nonanoyl-ACP + NADP+ | cytoplasm | 1.1.1.100 | HP908_RS02660 or HP908_RS02145 | -
8-methyl-trans-non-2-enoyl-ACPNAD+ oxidoreductase (A-specific) | 8-methyl-trans-non-2-enoyl-ACP + H+ + NADH → 8-methyl-nonanoyl-ACP + NAD+ | cytoplasm | 1.3.1.9 | HP908_RS00975 | -
8-methyl-nonanoyl-ACPmalonyl-[acyl-carrier-protein] C-acyltransferase (decarboxylating) | 8-methyl-nonanoyl-ACP + H+ + Malonyl-[acyl-carrier protein] → 10-methyl-3-oxo-undecanoyl-ACP + acyl carrier protein + CO2 | cytoplasm | 2.3.1.41 | HP908_RS01010 and HP908_RS02650 | -
10-methyl-3-oxo-undecanoyl-ACPNADP+ oxidoreductase | 10-methyl-3-oxo-undecanoyl-ACP + H+ + NADPH ⇌ 10-methyl-3-hydroxy-undecanoyl-ACP + NADP+ | cytoplasm | 1.1.1.100 | HP908_RS02145 or HP908_RS02660 | -
beta-ketoacyl-ACP synthase | Acetyl-ACP + H+ + Malonyl-[acyl-carrier protein] → acyl carrier protein + Acetoacetyl-ACP + CO2 | cytoplasm | 2.3.1.41 | HP908_RS02650 and HP908_RS01010 | -
3-oxoacyl-[acyl-carrier-protein] reductase (n-C4:0) | Acetoacetyl-ACP + H+ + NADPH ⇌ (3R)-3-Hydroxyacyl-[acyl-carrier protein] + NADP+ | cytoplasm | 1.1.1.100 | HP908_RS02660 or HP908_RS02145 or WP_001160865.1 | -
3-hydroxyacyl-[acyl-carrier-protein] dehydratase (n-C4:0) | (3R)-3-Hydroxyacyl-[acyl-carrier protein] → But-2-enoyl-[acyl-carrier protein] + H2O | cytoplasm | 4.2.1.59 | - | -
enoyl-[acyl-carrier-protein] reductase (NADH) (n-C4:0) | But-2-enoyl-[acyl-carrier protein] + H+ + NADH → Butyryl-ACP (n-C4:0ACP) + NAD+ | cytoplasm | 1.3.1.9 | HP908_RS00975 | -
3-oxoacyl-[acyl-carrier-protein] synthase (n-C6:0) | Butyryl-ACP (n-C4:0ACP) + H+ + Malonyl-[acyl-carrier protein] → 3-Oxohexanoyl-[acyl-carrier protein] + acyl carrier protein + CO2 | cytoplasm | 2.3.1.41 | HP908_RS01010 and HP908_RS02650 | -
3-oxoacyl-[acyl-carrier-protein] reductase (n-C6:0) | 3-Oxohexanoyl-[acyl-carrier protein] + H+ + NADPH ⇌ (R)-3-Hydroxyhexanoyl-[acyl-carrier protein] + NADP+ | cytoplasm | 1.1.1.100 | HP908_RS02660 or HP908_RS02145 or WP_001160865.1 | -
3-hydroxyacyl-[acyl-carrier-protein] dehydratase (n-C6:0) | (R)-3-Hydroxyhexanoyl-[acyl-carrier protein] → H2O + trans-Hex-2-enoyl-[acyl-carrier protein] | cytoplasm | 4.2.1.59 | - | -
enoyl-[acyl-carrier-protein] reductase (NADH) (n-C6:0) | H+ + NADH + trans-Hex-2-enoyl-[acyl-carrier protein] → Hexanoyl-ACP (n-C6:0ACP) + NAD+ | cytoplasm | 1.3.1.9 | HP908_RS00975 | -
3-oxoacyl-[acyl-carrier-protein] synthase (n-C8:0) | H+ + Hexanoyl-ACP (n-C6:0ACP) + Malonyl-[acyl-carrier protein] → 3-Oxooctanoyl-[acyl-carrier protein] + acyl carrier protein + CO2 | cytoplasm | 2.3.1.41 | HP908_RS02650 and HP908_RS01010 | -
3-oxoacyl-[acyl-carrier-protein] reductase (n-C8:0) | 3-Oxooctanoyl-[acyl-carrier protein] + H+ + NADPH ⇌ (R)-3-Hydroxyoctanoyl-[acyl-carrier protein] + NADP+ | cytoplasm | 1.1.1.100 | HP908_RS02145 or HP908_RS02660 or WP_001160865.1 | -
3-hydroxyacyl-[acyl-carrier-protein] dehydratase (n-C8:0) | (R)-3-Hydroxyoctanoyl-[acyl-carrier protein] → H2O + trans-Oct-2-enoyl-[acyl-carrier protein] | cytoplasm | 4.2.1.59 | - | -
enoyl-[acyl-carrier-protein] reductase (NADH) (n-C8:0) | H+ + NADH + trans-Oct-2-enoyl-[acyl-carrier protein] → NAD+ + Octanoyl-ACP (n-C8:0ACP) | cytoplasm | 1.3.1.9 | HP908_RS00975 | -
3-oxoacyl-[acyl-carrier-protein] synthase (n-C10:0) | H+ + Malonyl-[acyl-carrier protein] + Octanoyl-ACP (n-C8:0ACP) → 3-Oxodecanoyl-[acyl-carrier protein] + acyl carrier protein + CO2 | cytoplasm | 2.3.1.41 | HP908_RS02650 and HP908_RS01010 | -
3-oxoacyl-[acyl-carrier-protein] reductase (n-C10:0) | 3-Oxodecanoyl-[acyl-carrier protein] + H+ + NADPH ⇌ (R)-3-Hydroxydecanoyl-[acyl-carrier protein] + NADP+ | cytoplasm | 1.1.1.100 | HP908_RS02145 or HP908_RS02660 or WP_001160865.1 | -
3-hydroxyacyl-[acyl-carrier-protein] dehydratase (n-C10:0) | (R)-3-Hydroxydecanoyl-[acyl-carrier protein] → H2O + trans-Dec-2-enoyl-[acyl-carrier protein] | cytoplasm | 4.2.1.59 | - | -
enoyl-[acyl-carrier-protein] reductase (NADH) (n-C10:0) | H+ + NADH + trans-Dec-2-enoyl-[acyl-carrier protein] → Decanoyl-ACP (n-C10:0ACP) + NAD+ | cytoplasm | 1.3.1.9 | HP908_RS00975 | -
3-oxoacyl-[acyl-carrier-protein] synthase (n-C12:0) | Decanoyl-ACP (n-C10:0ACP) + H+ + Malonyl-[acyl-carrier protein] → 3-Oxododecanoyl-[acyl-carrier protein] + acyl carrier protein + CO2 | cytoplasm | 2.3.1.41 | HP908_RS01010 and HP908_RS02650 | -
3-oxoacyl-[acyl-carrier-protein] reductase (n-C12:0) | 3-Oxododecanoyl-[acyl-carrier protein] + H+ + NADPH ⇌ (R)-3-Hydroxydodecanoyl-[acyl-carrier protein] + NADP+ | cytoplasm | 1.1.1.100 | HP908_RS02660 or HP908_RS02145 or WP_001160865.1 | -
3-hydroxyacyl-[acyl-carrier-protein] dehydratase (n-C12:0) | (R)-3-Hydroxydodecanoyl-[acyl-carrier protein] → H2O + trans-Dodec-2-enoyl-[acyl-carrier protein] | cytoplasm | 4.2.1.59 | - | -
enoyl-[acyl-carrier-protein] reductase (NADH) (n-C12:0) | H+ + NADH + trans-Dodec-2-enoyl-[acyl-carrier protein] → Dodecanoyl-ACP (n-C12:0ACP) + NAD+ | cytoplasm | 1.3.1.9 | HP908_RS00975 | -
3-oxoacyl-[acyl-carrier-protein] synthase (n-C14:0) | Dodecanoyl-ACP (n-C12:0ACP) + H+ + Malonyl-[acyl-carrier protein] → 3-Oxotetradecanoyl-[acyl-carrier protein] + acyl carrier protein + CO2 | cytoplasm | 2.3.1.41 | HP908_RS02650 and HP908_RS01010 | -
3-oxoacyl-[acyl-carrier-protein] reductase (n-C14:0) | 3-Oxotetradecanoyl-[acyl-carrier protein] + H+ + NADPH ⇌ (R)-3-Hydroxytetradecanoyl-[acyl-carrier protein] + NADP+ | cytoplasm | 1.1.1.100 | HP908_RS02145 or HP908_RS02660 or WP_001160865.1 | -
3-hydroxyacyl-[acyl-carrier-protein] dehydratase (n-C14:0) | (R)-3-Hydroxytetradecanoyl-[acyl-carrier protein] → H2O + trans-Tetradec-2-enoyl-[acyl-carrier protein] | cytoplasm | 4.2.1.59 | - | -
enoyl-[acyl-carrier-protein] reductase (NADH) (n-C14:0) | H+ + NADH + trans-Tetradec-2-enoyl-[acyl-carrier protein] → Myristoyl-ACP (n-C14:0ACP) + NAD+ | cytoplasm | 1.3.1.9 | HP908_RS00975 | -
3-oxoacyl-[acyl-carrier-protein] synthase (n-C16:0) | H+ + Malonyl-[acyl-carrier protein] + Myristoyl-ACP (n-C14:0ACP) → 3-Oxohexadecanoyl-[acyl-carrier protein] + acyl carrier protein + CO2 | cytoplasm | 2.3.1.41 | HP908_RS02650 and HP908_RS01010 | -
3-oxoacyl-[acyl-carrier-protein] reductase (n-C16:0) | 3-Oxohexadecanoyl-[acyl-carrier protein] + H+ + NADPH ⇌ R-3-hydroxypalmitoyl-[acyl-carrier protein] + NADP+ | cytoplasm | 1.1.1.100 | HP908_RS02660 or HP908_RS02145 or WP_001160865.1 | -
3-hydroxyacyl-[acyl-carrier-protein] dehydratase (n-C16:0) | R-3-hydroxypalmitoyl-[acyl-carrier protein] → H2O + trans-Hexadec-2-enoyl-[acyl-carrier protein] | cytoplasm | 4.2.1.59 | - | -
enoyl-[acyl-carrier-protein] reductase (NADH) (n-C16:0) | H+ + NADH + trans-Hexadec-2-enoyl-[acyl-carrier protein] → NAD+ + Palmitoyl-ACP (n-C16:0ACP) | cytoplasm | 1.3.1.9 | HP908_RS00975 | -
3-oxoacyl-[acyl-carrier-protein] synthase (n-C18:0) | H+ + Malonyl-[acyl-carrier protein] + Palmitoyl-ACP (n-C16:0ACP) → 3-Oxooctadecanoyl-[acyl-carrier protein] + acyl carrier protein + CO2 | cytoplasm | 2.3.1.41 | HP908_RS02650 and HP908_RS01010 | -
3-oxoacyl-[acyl-carrier-protein] reductase (n-C18:0) | 3-Oxooctadecanoyl-[acyl-carrier protein] + H+ + NADPH ⇌ (R)-3-Hydroxyoctadecanoyl-[acyl-carrier protein] + NADP+ | cytoplasm | 1.1.1.100 | HP908_RS02145 or HP908_RS02660 | -
3-hydroxyacyl-[acyl-carrier-protein] dehydratase (n-C18:0) | (R)-3-Hydroxyoctadecanoyl-[acyl-carrier protein] → H2O + trans-octadec-2-enoyl-[acyl-carrier protein] | cytoplasm | 4.2.1.59 | - | -
enoyl-[acyl-carrier-protein] reductase (NADH) (n-C18:0) | H+ + NADH + trans-octadec-2-enoyl-[acyl-carrier protein] → NAD+ + Octadecanoyl-ACP (n-C18:0ACP) | cytoplasm | 1.3.1.9 | HP908_RS00975 | -
Fatty Acid Synthase Polyunsaturated Fatty Acid Biosynthesis | 3-Oxostearoyl-ACP + H+ + NADPH → 3-Hydroxystearoyl-ACP + NADP+ | cytoplasm | 2.3.1.85 | WP_001160865.1 | -

Genes: HP908_RS02145, HP908_RS02660, WP_001160865.1, HP908_RS02650, HP908_RS01010, HP908_RS00975